One subsystem of Path2Models BMID000000142398, a genome-scale metabolic model of Chlamydia trachomatis L1/115: 1 reaction and 1 gene.
The model assigns no subsystems; reactions are grouped by the KEGG pathway of their KEGG reaction, so a group may be only a fragment of its pathway. Arrows are two-way because the pipeline did not curate directions.

reaction | equation | compartment | EC | gene rule | PMID
L-Phenylalanine:2-oxoglutarate aminotransferase | 2-oxoglutarate + L-phenylalanine <-> keto-phenylpyruvate + L-glutamate | intracellular | 2.6.1.1, 2.6.1.24, 2.6.1.42, 2.6.1.5, 2.6.1.57, 2.6.1.58, 2.6.1.60, 2.6.1.7, 2.6.1.9 | MetaCyc_GJU4_672_MONOMER | -

Subsystem: Phenylalanine metabolism